pyruvate decarboxylation to acetyl CoA in an organism or community that the file does not name
Subsystem of A_muciniphila_BAA835 (cumbof/muODE), a genome-scale metabolic model of an organism or community that the file does not name. It holds 9 reactions and 6 genes.

- H+ + Pyruvate + TPP → CO2 + 2-Hydroxyethyl-ThPP in the cytosol. pyruvate:thiamin diphosphate acetaldehydetransferase (decarboxylating) (EC 2.2.1.6), encoded by NC_010655_1_1653 and NC_010655_1_889.
- Pyruvate + NAD + CoA → CO2 + NADH + Acetyl-CoA in the cytosol. pyruvate:NAD+ 2-oxidoreductase (CoA-acetylating) (EC 1.8.1.4), encoded by NC_010655_1_889.
- Acetyl-CoA + Dihydrolipoamide ⇌ CoA + S-Acetyldihydrolipoamide in the cytosol. acetyl-CoA:enzyme N6-(dihydrolipoyl)lysine S-acetyltransferase (EC 2.3.1.12), encoded by NC_010655_1_1699.
- NAD + Glycine + Tetrahydrofolate → CO2 + NH3 + NADH + 5-10-Methylenetetrahydrofolate in the cytosol. glycine synthase (EC 1.4.4.2), encoded by NC_010655_1_451.
- NAD + Dihydrolipoamide ⇌ H+ + NADH + Lipoamide in the cytosol. Dihydrolipoamide:NAD+ oxidoreductase (EC 1.8.1.4), encoded by NC_010655_1_1696.
- H+ + NAD + CoA + 2-Oxoadipate → CO2 + NADH + Glutaryl-CoA in the cytosol. 2-oxoadipate dehydrogenase complex (EC 1.2.4.2), encoded by NC_010655_1_1696 or NC_010655_1_1699 or NC_010655_1_1700.
- NAD + Dihydrolipolprotein ⇌ H+ + NADH + Lipoylprotein in the cytosol. dihydrolipoylprotein:NAD+ oxidoreductase (EC 1.8.1.4), encoded by NC_010655_1_1696.
- NAD + CoA + 2-Oxoglutarate → CO2 + NADH + Succinyl-CoA in the cytosol. 2-Oxoglutarate dehydrogenase complex (EC 1.2.4.2), encoded by NC_010655_1_1696 or NC_010655_1_1699 or NC_010655_1_1700.
- NAD + Dihydrolipoamide-E ⇌ H+ + NADH + Enzyme N6-(lipoyl)lysine in the cytosol. enzyme N6-(dihydrolipoyl)lysine:NAD+ oxidoreductase (EC 1.8.1.4), encoded by NC_010655_1_1696.